A KEGG organism pathway
Organism: Leptospira interrogans serovar Linhai (Prokaryotes > Bacteria > Spirochaetota > Leptospira)
Genes are placed on KEGG's reference pathway by orthology. The organism may not use every step.

Reactions:
- Digalactosylceramide => Galactosylceramide. Digalactosylceramide + H2O <=> Galactosylceramide + D-Galactose (R04019, EC 3.2.1.22). Catalysed by alpha-galactosidase: galA (LIL_12491).
- alpha-D-Galactosyl-(1->4)-beta-D-galactosyl-(1->4)-beta-D-glucosyl-(1<->1)-ceramide => Lactosylceramide. alpha-D-Galactosyl-(1->4)-beta-D-galactosyl-(1->4)-beta-D-glucosyl-(1<->1)-ceramide + H2O <=> D-Galactose + Lactosylceramide (R03618, EC 3.2.1.22). Catalysed by alpha-galactosidase: galA.

The pathway described above: Sphingolipid metabolism - Leptospira interrogans serovar Linhai
KEGG pathway lis00600
Class: Metabolism > Lipid metabolism
